Clostridium_acetobutylicum_ATCC_824_SEED_model (MartinsMednis/ModeRator): Pantothenate and CoA biosynthesis
Organism: Clostridium acetobutylicum ATCC 824
12 reactions and 12 genes.
The model file names no subsystems; reactions are grouped by the subsystem or pathway that their identifiers have in BiGG, VMH, KEGG or MetaCyc, so a group may be only a fragment of its pathway.

- NADP + Pantoate <=> NADPH + H+ + 2-Dehydropantoate in the cytosol. (R)-Pantoate:NADP+ 2-oxidoreductase (EC 1.1.1.169), encoded by (peg.1761) or (peg.265) or (peg.3068).
- H2O + 3-Methyl-2-oxobutanoate + 5-10-Methylenetetrahydrofolate <=> Tetrahydrofolate + 2-Dehydropantoate in the cytosol. 5,10-Methylenetetrahydrofolate:3-methyl-2-oxobutanoate (EC 2.1.2.11), encoded by peg.3045.
- ATP + PAN <=> ADP + 4-phosphopantothenate in the cytosol. ATP:pantothenate 4'-phosphotransferase (EC 2.7.1.33), encoded by peg.3325.
- CTP + L-Cysteine + 4-phosphopantothenate => PPi + CMP + (R)-4'-Phosphopantothenoyl-L-cysteine in the cytosol. phosphopantothenate-cysteine ligase (EC 6.3.2.5), encoded by peg.1875.
- H+ + (R)-4'-Phosphopantothenoyl-L-cysteine => CO2 + Phosphopantetheine in the cytosol. N-[(R)-4'-Phosphopantothenoyl]-L-cysteine carboxy-lyase (EC 4.1.1.36), encoded by peg.1875.
- H2O + ACP <=> Phosphopantetheine + apo-ACP in the cytosol. [Acyl-carrier-protein] 4'-pantetheine-phosphohydrolase (EC 3.1.4.14), encoded by GAP FILLING.
- ATP + Phosphopantetheine <=> PPi + Dephospho-CoA in the cytosol. ATP:pantetheine-4'-phosphate adenylyltransferase (EC 2.7.7.3), encoded by peg.1893.
- ATP + Dephospho-CoA => ADP + CoA in the cytosol. ATP:dephospho-CoA 3'-phosphotransferase (EC 2.7.1.24), encoded by peg.1262.
- CoA + apo-ACP <=> Adenosine 3-5-bisphosphate + ACP in the cytosol. CoA:apo-[acyl-carrier-protein] pantetheinephosphotransferase (EC 2.7.8.7), encoded by peg.658.
- ATP + L-Cysteine + 4-phosphopantothenate => PPi + AMP + (R)-4'-Phosphopantothenoyl-L-cysteine in the cytosol. (R)-4'-Phosphopantothenate:L-cysteine ligase (EC 6.3.2.5), encoded by peg.1875.
- NADPH + H+ + ALCTT <=> NADP + 2,3-Dihydroxy-isovalerate in the cytosol. 2,3-Dihydroxy-3-methylbutanoate:NADP+ oxidoreductase (isomerizing) (EC 1.1.1.86), encoded by peg.265.
- 2,3-Dihydroxy-isovalerate => H2O + 3-Methyl-2-oxobutanoate in the cytosol. 2,3-Dihydroxy-3-methylbutanoate hydro-lyase (EC 4.2.1.9), encoded by peg.3296.